One subsystem of 490.6 (emmamglass/PATHGENN), a genome-scale metabolic model of Neisseria sicca: 19 reactions and 22 genes.
The model file names no subsystems; reactions are grouped by the subsystem or pathway that their identifiers have in BiGG, VMH, KEGG or MetaCyc, so a group may be only a fragment of its pathway.
The model names genes by KEGG entries, such as ptp:RCA23_c30470. These are probably homologs, not this organism's own genes.

- Shikimate + NADP <-> 3-Dehydroshikimate + NADPH + H+ in the cytosol. Shikimate 5-Dehydrogenase (EC 1.1.1.25, 1.1.1.282), encoded by ptp:RCA23_c30470 or nsi:A6J88_13765.
- 5-Dehydroquinate <-> H2O + 3-Dehydroshikimate in the cytosol. 3-DEHYDROQUINATE-DEHYDRATASE-RXN (EC 4.2.1.10), encoded by nsi:A6J88_08075.
- Pretyrosine + Oxaloacetate <-> L-Aspartate + Prephenate in the cytosol. L-arogenate:2-oxoglutarate aminotransferase (EC 2.6.1.57, 2.6.1.78), encoded by nsi:A6J88_06310.
- Prephenate + NAD -> NADH + CO2 + p-hydroxyphenylpyruvate in the cytosol. Prephenate Dehydrogenase (EC 1.3.1.12), encoded by nsi:A6J88_05965.
- H+ + Prephenate -> H2O + CO2 + Phenylpyruvate in the cytosol. Prephenate Dehydratase (EC 4.2.1.51, 4.2.1.91), encoded by bbay:A4V04_08065 or dho:Dia5BBH33_14200 or nsi:A6J88_13390.
- H+ + Pretyrosine -> H2O + CO2 + L-Phenylalanine in the cytosol. L-Arogenate hydro-lyase (decarboxylating) (EC 4.2.1.51, 4.2.1.91), encoded by bbay:A4V04_08065 or dho:Dia5BBH33_14200 or nsi:A6J88_13390.
- ATP + Shikimate <-> 3-phosphoshikimate + ADP + H+ in the cytosol. ATP:shikimate 3-phosphotransferase (EC 2.7.1.71), encoded by nsi:A6J88_04935.
- Phosphoenolpyruvate + 3-phosphoshikimate -> Phosphate + 5-O--1-Carboxyvinyl-3-phosphoshikimate in the cytosol. 3-Phosphoshikimate 1-Carboxyvinyltransferase (EC 2.5.1.19), encoded by nsi:A6J88_09400.
- 5-O--1-Carboxyvinyl-3-phosphoshikimate -> Phosphate + Chorismate in the cytosol. Chorismate Synthase (EC 4.2.3.5), encoded by nsi:A6J88_12885.
- Chorismate -> Prephenate in the cytosol. Chorismate Mutase (EC 5.4.99.5), encoded by nsi:A6J88_13390.
- L-Glutamine + Chorismate -> Anthranilate + Pyruvate + L-Glutamate + H+ in the cytosol. ANS (EC 4.1.3.27), encoded by nsi:A6J88_09405 or nsi:A6J88_10530.
- Anthranilate + PRPP -> N-5-phosphoribosyl-anthranilate + PPi + H+ in the cytosol. ANPRT (EC 2.4.2.18), encoded by daa:AKL17_1428 or nsi:A6J88_10525.
- N-5-phosphoribosyl-anthranilate <-> 1-(2-carboxyphenylamino)-1-deoxyribulose 5-phosphate in the cytosol. Pra Isomerase (EC 5.3.1.24), encoded by nsi:A6J88_00125.
- 1-(2-carboxyphenylamino)-1-deoxyribulose 5-phosphate + H+ -> H2O + CO2 + Indoleglycerol phosphate in the cytosol. 1-(2-Carboxyphenylamino)-1-deoxy-D-ribulose-5-phosphate (EC 4.1.1.48), encoded by nsi:A6J88_02455.
- Indoleglycerol phosphate <-> Glyceraldehyde3-phosphate + indol in the cytosol. (1S,2R)-1-C-(Indol-3-Yl)Glycerol 3-Phosphate D-Glyceraldehyde-3-Phosphate-Lyase (EC 4.1.2.8, 4.2.1.20), encoded by nsi:A6J88_07065 or nsi:A6J88_13665.
- L-Serine + indol -> L-Tryptophan + H2O in the cytosol. L-Serine hydro-lyase (adding indoleglycerol-phosphate) (EC 4.2.1.122, 4.2.1.20), encoded by nsi:A6J88_07065 or nsi:A6J88_13665.
- NH3 + Chorismate -> H2O + Pyruvate + H+ + Anthranilate in the cytosol. Chorismate Pyruvate-Lyase (Amino-Accepting; Anthranilate-Forming) (EC 4.1.3.27), encoded by nsi:A6J88_09405 or nsi:A6J88_10530.
- H2O + Phosphoenolpyruvate + D-Erythrose4-phosphate -> DAHP + Phosphate in the cytosol. Dahpsyn-Rxn.N (EC 2.5.1.54, 4.1.2.15), encoded by nsi:A6J88_05685 or nsi:A6J88_06890.
- DAHP -> Phosphate + 5-Dehydroquinate in the cytosol. 3-Dehydroquinate-Synthase-Rxn.D (EC 4.2.3.4), encoded by nsi:A6J88_04940.

Genes: nsi:A6J88_07065, nsi:A6J88_13665, ptp:RCA23_c30470, nsi:A6J88_13765, nsi:A6J88_05965, nsi:A6J88_06310, bbay:A4V04_08065, dho:Dia5BBH33_14200, nsi:A6J88_13390, nsi:A6J88_08075, nsi:A6J88_04935, nsi:A6J88_09405, nsi:A6J88_10530, daa:AKL17_1428, nsi:A6J88_10525, nsi:A6J88_05685, nsi:A6J88_06890, nsi:A6J88_02455, nsi:A6J88_12885, nsi:A6J88_04940, nsi:A6J88_00125, nsi:A6J88_09400

Subsystem: Phenylalanine, tyrosine and tryptophan biosynthesis